One subsystem of Path2Models BMID000000141669, a genome-scale metabolic model of Geobacillus thermoglucosidasius (strain C56-YS93): 17 reactions and 24 genes.
The model assigns no subsystems; reactions are grouped by the KEGG pathway of their KEGG reaction, so a group may be only a fragment of its pathway. Arrows are two-way because the pipeline did not curate directions.

1. 4-(2-carboxyphenyl)-4-oxobutanoyl-CoA dehydratase (cyclizing), EC 4.1.3.36
   H2O + 1,4-dihydroxy-2-naphthoyl-CoA(4-) <=> H(+) + 4-(2'-carboxyphenyl)-4-oxobutyryl-CoA  (intracellular)
   Genes: Geoth_0723 or Geoth_2350 or MetaCyc_GHH3_758_MONOMER or MetaCyc_GHH3_2398_MONOMER

2. O-Succinylbenzoate:CoA ligase (AMP-forming), EC 6.2.1.26
   diphosphate(3-) + AMP + 4-(2'-carboxyphenyl)-4-oxobutyryl-CoA <=> CoA + 2-succinatobenzoate + ATP  (intracellular)
   Genes: Geoth_0724 or MetaCyc_GHH3_759_MONOMER or MetaCyc_GHH3_1696_MONOMER or MetaCyc_GHH3_2630_MONOMER or MetaCyc_GHH3_3183_MONOMER

3. (1R,6R)-6-hydroxy-2-succinylcyclohexa-2,4-diene-1-carboxylate hydrolyase (2-succinylbenzoate-forming), EC 4.2.1.113
   2-succinatobenzoate + H2O <=> (1R,6R)-2-(3-carboxylatopropanoyl)-6-hydroxycyclohexa-2,4-diene-1-carboxylate  (intracellular)
   Genes: Geoth_2965 or MetaCyc_GHH3_754_MONOMER

4. 2-succinyl-6-hydroxy-2,4-cyclohexadiene-1-carboxylate synthase, EC 4.2.99.20
   (1R,6R)-2-(3-carboxylatopropanoyl)-6-hydroxycyclohexa-2,4-diene-1-carboxylate + pyruvate <=> 2-succinyl-5-enolpyruvyl-6-hydroxy-3-cyclohexene-1-carboxylate  (intracellular)
   Genes: Geoth_0720 or MetaCyc_GHH3_755_MONOMER

5. 2-succinyl-5-enolpyruvyl-6-hydroxy-3-cyclohexene-1-carboxylate synthase, EC 2.2.1.9
   H(+) + 2-oxoglutarate + isochorismate(2-) <=> CO(2) + 2-succinyl-5-enolpyruvyl-6-hydroxy-3-cyclohexene-1-carboxylate  (intracellular)
   Genes: Geoth_0719 or MetaCyc_GHH3_754_MONOMER or MetaCyc_GHH3_755_MONOMER

6. all-trans-polyprenyl diphosphate:1,4-dihydroxy-2-naphthoate polyprenyltransferase, EC 2.5.1.74
   1,4-dihydroxy-2-naphthoate + all-trans-Octaprenyl diphosphate <=> diphosphate(3-) + CO(2) + 2-Demethylmenaquinone  (intracellular)
   Genes: Geoth_0717

7. S-adenosyl-L-methione:demethylmenaquinone methyltransferase, EC 2.1.1.163
   H(+) + S-adenosyl-L-homocysteine + Menaquinone <=> S-adenosyl-L-methionine + 2-Demethylmenaquinone  (intracellular)
   Genes: Geoth_1459

8. R06859, EC 2.1.1.163
   H(+) + Phylloquinone + S-adenosyl-L-homocysteine <=> S-adenosyl-L-methionine + demethylphylloquinone  (intracellular)
   Genes: Geoth_1459

9. R06858, EC 2.5.1.-
   1,4-dihydroxy-2-naphthoate + Phytyl diphosphate <=> diphosphate(3-) + CO(2) + demethylphylloquinone  (intracellular)
   Genes: Geoth_0717

10. R08774, EC 2.1.1.201
   S-adenosyl-L-homocysteine + 2-Polyprenyl-3-methyl-6-methoxy-1,4-benzoquinone <=> S-adenosyl-L-methionine + 2-Polyprenyl-6-methoxy-1,4-benzoquinone  (intracellular)
   Genes: Geoth_1459

11. methyltransferase, EC 2.1.1.163, 2.1.1.201
   H(+) + S-adenosyl-L-homocysteine + 2-Octaprenyl-3-methyl-6-methoxy-1,4-benzoquinone <=> S-adenosyl-L-methionine + 6-methoxy-2-octaprenyl-1,4-benzoquinone  (intracellular)
   Genes: Geoth_1459

12. 2-polyprenylphenol,NADPH:oxygen oxidoreductase (6-hydroxylating)
   H2O + NADP(+) + 2-Polyprenyl-6-hydroxyphenol <=> H(+) + dioxygen + 2-Polyprenylphenol + NADPH  (intracellular)
   Genes: Geoth_2091

13. R04987, EC 1.14.13.-
   3-(all-trans-octaprenyl)benzene-1,2-diol + H2O + NADP(+) <=> H(+) + 2-octaprenylphenol + dioxygen + NADPH  (intracellular)
   Genes: Geoth_2091

14. chorismate hydroxymutase, EC 5.4.4.2, 5.4.99.6
   chorismate(2-) <=> isochorismate(2-)  (intracellular)
   Genes: Geoth_0188 or Geoth_0718 or MetaCyc_GHH3_208_MONOMER or MetaCyc_GHH3_753_MONOMER

15. L-tyrosine:2-oxoglutarate aminotransferase, EC 2.6.1.1, 2.6.1.5, 2.6.1.57, 2.6.1.9
   2-oxoglutarate + L-tyrosine zwitterion <=> 3-(4-hydroxyphenyl)pyruvate + L-glutamate  (intracellular)
   Genes: Geoth_1498 or Geoth_1472

16. 1,4-dihydroxy-2-naphthoyl-CoA hydrolase, EC 3.1.2.28
   H2O + 1,4-dihydroxy-2-naphthoyl-CoA(4-) <=> H(+) + CoA + 1,4-dihydroxy-2-naphthoate  (intracellular)
   Genes: MetaCyc_GHH3_1787_MONOMER

17. 4-Hydroxybenzoyl-CoA hydrolase, EC 3.1.2.23
   H2O + 4-hydroxybenzoyl-CoA(4-) <=> H(+) + CoA + 4-hydroxybenzoate  (intracellular)
   Genes: MetaCyc_GHH3_1787_MONOMER

Genes: Geoth_0720, MetaCyc_GHH3_755_MONOMER, Geoth_0723, Geoth_2350, MetaCyc_GHH3_758_MONOMER, MetaCyc_GHH3_2398_MONOMER, Geoth_0724, MetaCyc_GHH3_759_MONOMER, MetaCyc_GHH3_1696_MONOMER, MetaCyc_GHH3_2630_MONOMER, MetaCyc_GHH3_3183_MONOMER, Geoth_2965, MetaCyc_GHH3_754_MONOMER, Geoth_0719, Geoth_2091, Geoth_0188, Geoth_0718, MetaCyc_GHH3_208_MONOMER, MetaCyc_GHH3_753_MONOMER, Geoth_1459, Geoth_0717, Geoth_1498, Geoth_1472, MetaCyc_GHH3_1787_MONOMER

Subsystem: Ubiquinone and other terpenoid-quinone biosynthesis